Drug metabolism in Clostridium symbiosum WAL 14163
Subsystem of AGORA2 Clostridium symbiosum WAL 14163, a genome-scale metabolic model of Clostridium symbiosum WAL 14163, version 2.01. It holds 5 reactions and 4 genes.

- Chloramphenicol + proton + Nicotinamide adenine dinucleotide phosphate - reduced <=> Water + Nicotinamide adenine dinucleotide phosphate + Nitrosochloramphenicol in the cytosol. Chloramphenicol Microbiota nitroreduction, encoded by 742740.3.2941.peg or 742740.3.2942.peg.
- Clonazepam + 3 proton + 3 Nicotinamide adenine dinucleotide phosphate - reduced <=> 7-Aminoclonazepam + 2 Water + 3 Nicotinamide adenine dinucleotide phosphate in the cytosol. Clonazepam Microbiota nitroreduction, encoded by 742740.3.2941.peg or 742740.3.2942.peg.
- Gemcitabine + Water + proton => 2,2-Difluorodeoxyuridine + Ammonium in the cytosol. Cytidine Deaminase (Gemcitabine), encoded by 742740.3.4088.peg.
- Water + Lactulose => D-Fructose + D-Galactose in the extracellular space. B-Galactosidase (Lactulose), Extracellular, encoded by 742740.3.587_8.peg.
- 3 proton + 3 Nicotinamide adenine dinucleotide phosphate - reduced + Nitrazepam, Benzalin, Neozepam <=> 7-Amino Nitrozepam + 2 Water + 3 Nicotinamide adenine dinucleotide phosphate in the cytosol. Nitrazepam Microbiota nitroreduction, encoded by 742740.3.2941.peg or 742740.3.2942.peg.

Genes: 742740.3.2941.peg, 742740.3.2942.peg, 742740.3.4088.peg, 742740.3.587_8.peg